Triacylglycerol Degradation TG(20:1(13Z)/20:0/18:3(6Z,9Z,12Z)) (SMP0013851, PW014715)

Organism: Arabidopsis thaliana
Category: Metabolic

Summary:
In higher plants, the primary seed storage reserve is triacylglycerol rather than carbohydrates. Thus, triacylglycerol degradation is an important pathway from which plants obtain energy for growth. First, triacylglycerol lipase, an enzyme localized to the oil body (storage vacuole) membrane, catalyzes the conversion of a triglyceride into a 1,2-diglyceride. Second, the predicted enzyme diglyceride lipase (coloured orange in the image) is theorized to catalyze the conversion of a 1,2-diglyceride iinto a 2-acylglycerol. Third, a 2-acylglycerol is spontaneously converted into a 1-monoglyceride. Fourth, acylhydrolase catalyzes the conversion of a 1-monoglyceride into glycerol. Fifth, glycerol kinase catalyzes the conversion of glycerol into glycerol 3-phosphate. Sixth, glycerol-3-phosphate dehydrogenase (coloured dark green in the image), localized to the mitochondrial inner membrane, catalyzes the conversion of glycerol 3-phosphate into glycerone phosphate.

Reactions and transport:
1. Water + TG(20:1(13Z)/20:0/18:3(6Z,9Z,12Z)) => Gamma-Linolenic acid + DG(20:1(13Z)/20:0/0:0) + Hydrogen Ion; catalyst: triacylglycerol lipase (SDP1); EC 3.1.1.3
2. Water + DG(20:1(13Z)/20:0/0:0) => MG(0:0/20:0/0:0) + Hydrogen Ion + Paullinic acid; catalyst: diglyceride lipase (?); EC 3.1.1.34/3.1.1.79
3. MG(0:0/20:0/0:0) => MG(20:0/0:0/0:0); spontaneous
4. Water + MG(20:0/0:0/0:0) => Glycerol + Arachidic acid + Hydrogen Ion; catalyst: acylhydrolase (DSEL); EC 3.1.1.23
5. Glycerol + Adenosine triphosphate <=> Adenosine diphosphate + Hydrogen Ion + Glycerol 3-phosphate; catalyst: glycerol kinase (NHO1); EC 2.7.1.30
6. Transport: Glycerol 3-phosphate [Cytosol] => Glycerol 3-phosphate [Mitochondrial Inner Membrane]; transporter: glycerol 3-phosphate transporter (?)
7. Glycerol 3-phosphate + an electron-transfer quinone => Glycerone phosphate + electron-transfer quinol; catalyst: glycerol-3-phosphate dehydrogenase (SDP6); EC 1.1.5.3

Linked pathways:
diacylglycerol and triacylglycerol biosynthesis via TG(20:1(13Z)/20:0/18:3(6Z,9Z,12Z))

Proteins:
glycerol kinase (NHO1, Q9M8L4); acylhydrolase (DSEL, O49523); glycerol 3-phosphate transporter (?, Z0Z000); glycerol-3-phosphate dehydrogenase (SDP6, Q9SS48); diglyceride lipase (?, Z0Z000); triacylglycerol lipase (SDP1, Q9LZA6)

Metabolites:
Adenosine diphosphate; Adenosine triphosphate; Arachidic acid; DG(20:1(13Z)/20:0/0:0); Gamma-Linolenic acid; Glycerol; Glycerol 3-phosphate; Glycerone phosphate; Hydrogen Ion; MG(0:0/20:0/0:0); MG(20:0/0:0/0:0); Paullinic acid; TG(20:1(13Z)/20:0/18:3(6Z,9Z,12Z)); Water; an electron-transfer quinone; electron-transfer quinol

References:
PMID 22303259, PMID 21477884, PMID 14756771, PMID 12586344